One subsystem of Path2Models BMID000000140572, a genome-scale metabolic model of Dehalogenimonas lykanthroporepellens (strain ATCC BAA-1523 / JCM 15061 / BL-DC-9): 1 reaction and 1 gene.
The model assigns no subsystems; reactions are grouped by the KEGG pathway of their KEGG reaction, so a group may be only a fragment of its pathway. Arrows are two-way because the pipeline did not curate directions.

- H2O + palmitoyl-CoA <-> H(+) + palmitate + CoA in the intracellular. Palmitoyl-CoA hydrolase (EC 3.1.2.2, 3.1.2.22), encoded by Dehly_0798.

Subsystem: Fatty acid elongation